One subsystem of KBase model GCF_000246855.1, a genome-scale metabolic model of Niastella koreensis GR20-10: 15 reactions and 15 genes.
The model file names no subsystems; reactions are grouped by the subsystem or pathway that their identifiers have in BiGG, VMH, KEGG or MetaCyc, so a group may be only a fragment of its pathway.

reaction | equation | compartment | EC | gene rule | PMID
NADPH:NAD+ oxidoreductase (B-specific) | NAD + NADPH <-> NADH + NADP | cytosol | 1.6.1.1, 1.6.1.2, 1.6.1.3 | (NIAKO_RS22510 and NIAKO_RS22515) or NIAKO_RS22505 | -
ATP:NAD+ 2'-phosphotransferase | ATP + NAD <-> NADP + ADP + H+ | cytosol | 2.7.1.23 | NIAKO_RS32430 | -
L-aspartate:oxygen oxidoreductase | O2 + L-Aspartate -> H2O2 + H+ + Iminoaspartate | cytosol | 1.4.3.16 | NIAKO_RS32875 | -
glycerone phosphate:iminosuccinate alkyltransferase (cyclizing) | Glycerone-phosphate + Iminoaspartate -> 2 H2O + Phosphate + Quinolinate | cytosol | 2.5.1.72 | NIAKO_RS31210 | -
Nicotinate-nucleotide:pyrophosphate phosphoribosyltransferase (carboxylating) | H+ + PRPP + Quinolinate -> CO2 + PPi + Nicotinate ribonucleotide | cytosol | 2.4.2.19 | NIAKO_RS33800 | -
Nicotinate D-ribonucleotide phosphohydrolase | H2O + Nicotinate ribonucleotide -> Phosphate + Nicotinate D-ribonucleoside | cytosol | 3.1.3.5 | NIAKO_RS22620 | -
Nicotinate D-ribonucleoside:orthophosphate ribosyltransferase | Phosphate + Nicotinate D-ribonucleoside <-> H+ + Niacin + Ribose 1-phosphate | cytosol | 2.4.2.1 | NIAKO_RS00930 and NIAKO_RS01880 and NIAKO_RS21205 | -
Nicotinate D-ribonucleotide:diphosphate phosphoribosyltransferase | PRPP + Niacin -> PPi + Nicotinate ribonucleotide | cytosol | 2.4.2.11 | - | -
ATP:nicotinamide-nucleotide adenylyltransferase | ATP + Nicotinate ribonucleotide <-> PPi + Deamido-NAD | cytosol | 2.7.7.1, 2.7.7.18 | NIAKO_RS31175 | -
Deamido-NAD+:L-glutamine amido-ligase (AMP-forming) | H2O + ATP + L-Glutamine + Deamido-NAD -> NAD + PPi + AMP + L-Glutamate + 2 H+ | cytosol | 6.3.5.1 | NIAKO_RS27970 | -
deamido-NAD+:ammonia ligase (AMP-forming) | ATP + NH3 + Deamido-NAD -> NAD + PPi + AMP + 2 H+ | cytosol | 6.3.1.5, 6.3.5.1 | NIAKO_RS27970 | -
N-Ribosylnicotinamide:orthophosphate ribosyltransferase | Phosphate + N-Ribosylnicotinamide <-> H+ + Nicotinamide + Ribose 1-phosphate | cytosol | 2.4.2.1 | NIAKO_RS00930 and NIAKO_RS01880 and NIAKO_RS21205 | -
nicotinamide-D-ribonucleotide:diphosphate phospho-alpha-D-ribosyltransferase | PPi + Nicotinamide ribonucleotide <-> PRPP + Nicotinamide | cytosol | 2.4.2.12 | NIAKO_RS28940 | -
Nicotinamide ribonucleotide phosphohydrolase | H2O + Nicotinamide ribonucleotide -> Phosphate + N-Ribosylnicotinamide | cytosol | 3.1.3.5 | NIAKO_RS22620 | -
ATP:N-ribosylnicotinamide 5'-phosphotransferase | ATP + N-Ribosylnicotinamide <-> ADP + H+ + Nicotinamide ribonucleotide | cytosol | 2.7.1.22 | NIAKO_RS31060 | -

Subsystem: Nicotinate and nicotinamide metabolism